Reactions with no subsystem in Bartonella ancashensis
Subsystem of 1318743.3 (emmamglass/ProbioticsAndWomensHealth), a genome-scale metabolic model of Bartonella ancashensis. It holds 70 reactions and 55 genes.
The model names genes by KEGG entries, such as pfla:Pflav_073950. These are probably homologs, not this organism's own genes.

1. O3-Acetyl-L-serine acetate-lyase (adding hydrogen sulfide), EC 2.5.1.47, 2.5.1.49
   H2S2O3 + O-Acetyl-L-serine + trdrd ⇌ Acetate + Sulfite + L-Cysteine + trdox + H+  (cytosol)
   Genes: pfla:Pflav_073950 or thap:FNC98_15825

2. Hydrogen Sulfide Nadp Oxidoreductase
   3 H2O + NADP + H2S ⇌ NADPH + 5 H+ + Sulfite  (cytosol)

3. Protein biosynthesis
   0.5 L-Asparagine + 0.05 L-Histidine + 0.5 L-Threonine + 0.05 L-Tryptophan + 0.5 L-Alanine + 0.25 L-Arginine + 0.5 L-Aspartate + 0.05 L-Cysteine + 0.25 L-Glutamine + 0.5 L-Glutamate + 0.5 Glycine + 0.5 L-Isoleucine + 0.5 L-Leucine + 0.5 L-Lysine + 0.25 L-Methionine + 0.5 L-Phenylalanine + 0.25 L-Proline + 0.5 L-Serine + 0.25 L-Tyrosine + 0.5 L-Valine + H2O + 20 ATP → Protein biosynthesis + 20 ADP + 20 Phosphate  (cytosol)

4. Biomass Reaction
   0.4 Protein biosynthesis + 0.15 RNA transcription + 0.05 DNA replication + 0.05 Lipid + 0.2 Cofactor Pool + 20 H2O + 20 ATP → Biomass + 20 ADP + 20 Phosphate  (cytosol)

5. ATP:adenylylsulfate 3'-phosphotransferase, EC 2.7.1.25
   Adenylylselenate + ATP ⇌ 3'-Phosphoadenylylselenate + ADP + H+  (cytosol)
   Genes: pmob:HG718_01310 or cdq:BOQ54_18705 or lug:FPZ22_04235 or brk:CWS35_01960

6. Pled, EC 2.7.7.65
   2 GTP ⇌ cdiGMP + 2 PPi + 2 H+  (cytosol)
   Genes: age:AA314_03789 or woc:BA177_04115 or ots:OTBS_0330 or mmet:MCMEM_0128

7. Aconitate Hydratase, Glyoxysome, EC 4.2.1.3
   Citrate ⇌ Isocitrate  (cytosol)
   Genes: banc:PU02_0556 or hyf:DTO96_101282

8. (FeFe)-hydrogenase, EC 1.12.7.2, 1.12.99.-
   2 H+ + 2 Reducedferredoxin ⇌ 2 Oxidizedferredoxin + H2  (cytosol)
   Genes: cpo:COPRO5265_0933 or barc:AOA65_1904 or thg:TCELL_1277

9. E 4 Hydroxy 3 Methylbut 2 En 1 Yl Diphosphate Oxidized Ferredoxin Oxidoreductase Hydrating
   10 H+ + 5 2-C-methyl-D-erythritol2-4-cyclodiphosphate + 2 Reducedferredoxin ⇌ 5 H2O + 5 1-Hydroxy-2-methyl-2-butenyl 4-diphosphate + 2 Oxidizedferredoxin  (cytosol)

10. rxn41598_c, EC 1.18.6.2
   40 H2O + 40 ATP + N2 + 12 Reduced-ferredoxins ⇌ 40 ADP + 40 Phosphate + 2 NH3 + 26 H+ + 3 H2 + 12 Oxidized-ferredoxins  (cytosol)

11. 4-(phosphonooxy)threonine:NAD oxidoreductase, EC 1.1.1.262
   NAD + 4-(Phosphonooxy)-threonine → NADH + CO2 + 3-Amino-2-oxopropyl phosphate  (cytosol)
   Genes: banc:PU02_1155 or rhj:HZY79_12550

12. menaquinol:O2 oxidoreductase (H+-transporting), EC 1.10.3.12
   O2 + 2 Menaquinol ⇌ 2 H2O + 2 mql7  (cytosol)
   Genes: blh:BaLi_c40520 or kyr:CVV65_10450 or lgz:NCTC10812_00019 or saca:FFV09_07210

13. ATP:N-acetyl-D-glucosamine 1-phosphotransferase, EC 2.7.1.162
   N-Acetyl-beta-D-glucosamine + ATP ⇌ 2-acetamido-2-deoxy-1-O-phosphonato-alpha-D-glucopyranose + ADP + H+  (cytosol)
   Genes: banc:PU02_0480

14. 1.3.1.10-RXN, EC 1.3.1.104, 1.3.1.39
   Acyl-[acyl-carrier protein] + NADP ⇌ trans-2,3-Dehydroacyl-[acyl-carrier protein] + NADPH + H+  (cytosol)
   Genes: mrm:A7982_02081 or banc:PU02_1250 or banc:PU02_0566

15. N-Acetylmuramoyl-Ala amidohydrolase, EC 3.5.1.28
   N-Acetylmuramoyl-Ala + H2O ⇌ N-Acetyl-D-muramoate + L-Alanine  (cytosol)
   Genes: dov:DSCO28_44340 or banc:PU02_0983 or banc:PU02_1017 or btf:YBT020_06015 or jeh:EJN90_06415 or apak:AP3564_18715 or bvn:BVwin_11480 or sfo:Z042_07145

16. 2-Propyn-1-al:NAD+ oxidoreductase, EC 1.2.1.3
   2-Propyn-1-al + H2O + NAD ⇌ Propynoate + NADH + 2 H+  (cytosol)
   Genes: banc:PU02_0022

17. 4-Carboxy-4-hydroxy-2-oxoadipate hydro-lyase, EC 4.2.1.80
   4-Carboxy-4-hydroxy-2-oxoadipate ⇌ 4-Carboxy-2-oxo-3-hexenedioate + H2O  (cytosol)
   Genes: ebw:BWG_0239

18. Dihydrolipoamide Dehydrogenase, EC 1.8.1.4
   Dihydrolipoamide + NAD ⇌ NADH + H+ + Lipoamide  (cytosol)
   Genes: banc:PU02_0430 or banc:PU02_1121

19. PYRUVATEDECARB-RXN, EC 1.2.4.1
   Lipoamide + Pyruvate + H+ → S-Acetyldihydrolipoamide + CO2  (cytosol)
   Genes: banc:PU02_1124 or banc:PU02_1123

20. 3-Methyl-2-Oxobutanoate:Lipoamide Oxidoreductase(Decarboxylating And Acceptor-2-Methylpropanoylating), EC 1.2.4.4
   H+ + 3-Methyl-2-oxobutanoate + Lipoamide → S-(2-Methylpropionyl)-dihydrolipoamide + CO2  (cytosol)
   Genes: sta:STHERM_c19760

21. 2-oxoisovalerate dehydrogenase, putative / 3-methyl-2-oxobutanoate dehydrogenase, putative / branched-chain alpha-keto acid dehydrogenase E1 alpha subunit, putative, EC 1.2.4.4
   2-Oxo-3-methylvalerate + H+ + Lipoamide ⇌ S-(2-Methylbutanoyl)-dihydrolipoamide + CO2  (cytosol)
   Genes: sta:STHERM_c19760

22. NADH:(quinone-acceptor) oxidoreductase, EC 1.6.5.2
   Vitamin K + NADH + H+ ⇌ Reduced Vitamin K + NAD  (cytosol)
   Genes: nba:CUN60_06270 or dat:HRM2_16600

23. Atp:L-Selenomethione S-Adenosyltransferase, EC 2.5.1.6
   H2O + ATP + Selenomethionine ⇌ Se-Adenosylselenomethionine + Phosphate + PPi + H+  (cytosol)
   Genes: banc:PU02_0586

24. Monocarboxylic acid amide amidohydrolase, EC 3.5.1.4
   Monocarboxylic acid amide + H2O ⇌ Carboxylic acid + NH3  (cytosol)
   Genes: vei:Veis_0353 or lagg:B0E33_10030

25. 3'(2'),5'-BISPHOSPHATE-NUCLEOTIDASE-RXN, EC 3.1.3.7
   Adenosine 3-5-bisphosphate + H2O → Phosphate + AMP  (cytosol)
   Genes: dat:HRM2_10850

26. CTP:tRNA cytidylyltransferase, EC 2.7.7.72
   tRNA with a 3' cytidine + CTP ⇌ tRNA with a 3' CC + PPi + H+  (cytosol)
   Genes: bme:BMEI0463

27. ATP:tRNA adenylyltransferase, EC 2.7.7.72
   tRNA with a 3' CC + ATP ⇌ tRNA with a 3' CCA end + PPi + H+  (cytosol)
   Genes: bme:BMEI0463

28. glutathione-disulfide reductase, EC 1.8.1.7
   NADH + H+ + Oxidized glutathione ⇌ NAD + 2 GSH  (cytosol)
   Genes: banc:PU02_1064

29. rxn03282, EC 1.1.1.1
   5beta-Cholestane-3alpha,7alpha,26-triol + NAD ⇌ NADH + H+ + 3alpha,7alpha-Dihydroxy-5beta-cholestan-26-al  (cytosol)
   Genes: bals:HWV54_06770

30. 3alpha,7alpha-Dihydroxy-5beta-cholestan-26-al:NAD+ oxidoreductase, EC 1.2.1.3
   3alpha,7alpha-Dihydroxy-5beta-cholestan-26-al + H2O + NAD ⇌ 3alpha,7alpha-Dihydroxy-5beta-cholestanate + NADH + 2 H+  (cytosol)
   Genes: banc:PU02_0022

31. tRNA-guanine:queuine tRNA-ribosyltransferase, EC 2.4.2.29
   Base Q + tRNA guanine ⇌ tRNA queuine + Guanine  (cytosol)
   Genes: banc:PU02_0902

32. Protein N6 Octanoyl Lysine Sulfur Sulfurtransferase
   2 S + S-Adenosyl-L-methionine + Protein N6-(octanoyl)lysine ⇌ Protein N6-(lipoyl)lysine + L-Methionine + H+ + 5'-Deoxyadenosine  (cytosol)
   Genes: banc:PU02_1120

33. [enzyme]-S-sulfanylcysteine:tRNA-uridine sulfurtransferase(ATP-hydrolysing), EC 2.8.1.4
   tRNA uridine + C15812 + ATP ⇌ tRNA containing s2U + C15811 + PPi + AMP  (cytosol)
   Genes: banc:PU02_0747

34. palmitoyl-UDP-glucosyltransferase (monoglucosyl)
   1,2-Diacyl-sn-glycerol dihexadecanoyl + UDP-glucose ⇌ Monoglucosyl-1,2 dipalmitoylglycerol + UDP  (cytosol)

35. Lipid composition
   0.005 Diglucosyl-1,2 dipalmitoylglycerol + 0.005 Phosphatidylglycerophosphate ditetradecanoyl + 0.005 Phosphatidylglycerophosphate dihexadecanoyl + 0.005 Phosphatidylglycerol dioctadecanoyl + 0.005 Diglucosyl-1,2 dimyristoylglycerol + 0.005 Monoglucosyl-1,2 dipalmitoylglycerol + 0.005 Monoglucosyl-1,2 dimyristoylglycerol → Lipid  (cytosol)

36. palmitoyl-UDP-glucosyltransferase (diglucosyl)
   UDP-glucose + Monoglucosyl-1,2 dipalmitoylglycerol ⇌ UDP + Diglucosyl-1,2 dipalmitoylglycerol  (cytosol)

37. Nitric Oxide,Nad(P)H:Oxygen Oxidoreductase, EC 1.14.12.17
   NADH-P-OR-NOP + 2 O2 + 2 NO ⇌ 2 Nitrate + NAD(P)+ + H+  (cytosol)

38. diacylglycerol kinase (n-C14:0), EC 2.7.1.107
   1,2-Diacyl-sn-glycerol ditetradecanoyl + ATP ⇌ 1,2-ditetradecanoyl-sn-glycerol 3-phosphate + ADP  (cytosol)

39. CDP-Diacylglycerol pyrophostatase (n-C14:0), EC 3.6.1.26
   CDP-1,2-ditetradecanoylglycerol + H2O ⇌ CMP + H+ + 1,2-ditetradecanoyl-sn-glycerol 3-phosphate  (cytosol)

40. Phospholipase A2 (phosphatidate, n-C14:0) (periplasm), EC 3.1.1.4
   H2O + 1,2-ditetradecanoyl-sn-glycerol 3-phosphate ⇌ 2 H+ + Myristic acid + 1-tetradecanoyl-sn-glycerol 3-phosphate  (cytosol)

41. Lysophospholipase L1 (2-acylglycerophosphotidate, n-C14:0) (periplasm), EC 3.1.1.5
   1-tetradecanoyl-sn-glycerol 3-phosphate + H2O ⇌ Myristic acid + H+ + Glycerol-3-phosphate  (cytosol)

42. Lysophospholipase L1 (2-acylglycerophosphotidate, n-C18:0) (periplasm), EC 3.1.1.5
   1-octadecanoyl-sn-glycerol 3-phosphate + H2O ⇌ ocdca + H+ + Glycerol-3-phosphate  (cytosol)

43. Lysophospholipase L2 (2-acylglycerophosphotidate, n-C16:0), EC 3.1.1.5
   2-hexadecanoyl-sn-glycerol 3-phosphate + H2O ⇌ 2 H+ + Glycerol-3-phosphate + Palmitate  (cytosol)

44. Phosphatidylglycerol synthase (n-C16:0), EC 2.7.8.5
   Glycerol-3-phosphate + CDP-1,2-dihexadecanoylglycerol ⇌ Phosphatidylglycerophosphate dihexadecanoyl + CMP  (cytosol)

45. Phosphatidylglycerol synthase (n-C14:0), EC 2.7.8.5
   Glycerol-3-phosphate + CDP-1,2-ditetradecanoylglycerol ⇌ Phosphatidylglycerophosphate ditetradecanoyl + CMP  (cytosol)

46. Phospholipase A1 (phosphatidate, n-C16:0) (periplasm), EC 3.1.1.32
   H2O + 1,2-dihexadecanoyl-sn-glycerol 3-phosphate ⇌ H+ + Palmitate + 2-hexadecanoyl-sn-glycerol 3-phosphate  (cytosol)

47. Phospholipase A2 (phosphatidate, n-C18:0) (periplasm), EC 3.1.1.4
   1,2-dioctadecanoyl-sn-glycerol 3-phosphate + H2O ⇌ 2 H+ + ocdca + 1-octadecanoyl-sn-glycerol 3-phosphate  (cytosol)

48. 2-methyl-branched-chain-acyl-CoA:NAD+ 2-oxidoreductase, EC 1.3.1.52
   2-Methylbutyryl-CoA + NAD ⇌ Tiglyl-CoA + NADH + H+  (cytosol)

49. 3-hydroxyisovaleryl-CoA hydratase
   3-Hydroxyisovaleryl-CoA ⇌ H2O + Tiglyl-CoA  (cytosol)

50. 2-Methylacyl-Coa Dehydrogenase, EC 1.3.99.12
   FAD + 2-Methylbutyryl-CoA ⇌ FADH2 + Tiglyl-CoA  (cytosol)

51. RXN-10033
   5-Dehydroquinate + NH3 + H+ → 4 H2O + ABEE  (cytosol)

52. Cofactor Pool
   0.005 ABEE + 0.005 Mn2+ + 0.005 Ca2+ + 0.005 K+ + 0.005 BIOT + 0.005 PAN + 0.005 Pyridoxol + 0.005 Folate + 0.005 Nicotinamide + 0.005 Riboflavin + 0.005 Thiamin + 0.005 Co2+ + 0.005 Mg + 0.005 Na+ + 0.005 Fe2+ + 0.005 Cl- + 0.005 Acetyl-CoA + 0.0005 CoA + 0.0005 FAD + 0.005 NAD + 0.005 NADH + 0.005 NADP + 0.005 NADPH + 0.005 ATP + 0.005 ADP + 0.5 Phosphate + 0.005 PPi + 0.005 GTP + 0.005 GDP → Cofactor Pool  (cytosol)

53. Fatty acid oxidation (n-C16:0)
   7 NADH + PPi + AMP + 8 Acetyl-CoA + 8 H+ + 7 FADH2 → 7 H2O + ATP + 7 NAD + 8 CoA + 7 FAD + Palmitate  (cytosol)

54. CDP-Diacylglycerol pyrophostatase (n-C16:0), EC 3.6.1.26
   CDP-1,2-dihexadecanoylglycerol + H2O ⇌ 1,2-dihexadecanoyl-sn-glycerol 3-phosphate + CMP + H+  (cytosol)

55. diacylglycerol kinase (n-C16:0), EC 2.7.1.107
   ATP + 1,2-Diacyl-sn-glycerol dihexadecanoyl ⇌ ADP + 1,2-dihexadecanoyl-sn-glycerol 3-phosphate  (cytosol)

56. RNA transcription
   0.5 CTP + 0.5 UTP + 2 ATP + 0.5 GTP + H2O → RNA transcription + 2 ADP + 2 Phosphate + PPi  (cytosol)

57. Methenyltetrahydrofolate cyclohydrolase, EC 3.5.4.9
   H2O + 5-Methyltetrahydrofolate → 4 H+ + 10-Formyltetrahydrofolate  (cytosol)

58. myristoyl-UDP-glucosyltransferase (monoglucosyl)
   UDP-glucose + 1,2-Diacyl-sn-glycerol ditetradecanoyl ⇌ Monoglucosyl-1,2 dimyristoylglycerol + UDP  (cytosol)

59. myristoyl-UDP-glucosyltransferase (diglucosyl)
   UDP-glucose + Monoglucosyl-1,2 dimyristoylglycerol ⇌ Diglucosyl-1,2 dimyristoylglycerol + UDP  (cytosol)

60. Hydrogen selenide:NADP+ oxidoreductase, EC 1.8.1.2
   3 H2O + 3 NADPH + Selenide ⇌ 3 NADP + 10 H+ + Selenite  (cytosol)

61. Sodium Pump, EC 3.6.3.9, 7.2.2.l
   H2O [extracellular] + ATP [cytosol] + 2 K+ [extracellular] + 3 Na+ [extracellular] ⇌ ADP [cytosol] + Phosphate [cytosol] + H+ [cytosol] + 2 K+ [cytosol] + 3 Na+ [cytosol]

62. Fatty acid oxidation (tetradecanoate)
   6 NADH + PPi + AMP + 7 Acetyl-CoA + 7 H+ + 6 FADH2 → 6 H2O + ATP + 6 NAD + 7 CoA + 6 FAD + Myristic acid  (cytosol)

63. Fatty acid oxidation (octadecanoate)
   8 NADH + PPi + AMP + 9 Acetyl-CoA + 9 H+ + 8 FADH2 → 8 H2O + ATP + 8 NAD + 9 CoA + 8 FAD + ocdca  (cytosol)

64. Triphosphate phosphohydrolase, EC 3.6.1.1, 3.6.1.25
   H2O + Triphosphate ⇌ Phosphate + PPi + H+  (cytosol)

65. DNA replication
   dATP + 0.5 dCTP + TTP + 0.5 dGTP + 4 ATP + H2O → DNA replication + 4 ADP + 4 Phosphate + PPi  (cytosol)

66. Nicotinate Nucleotide Pyrophosphate Phosphoribosyltransferase Carboxylating
   H+ + 5 PRPP + 3 Quinolinate → 6 PPi + 13 CO + 3 Nicotinate ribonucleotide  (cytosol)

67. biotin carboxylase, EC 6.3.4.14
   Holo-[carboxylase] + ATP + H2CO3 ⇌ Carboxybiotin-carboxyl-carrier protein + ADP + Phosphate + H+  (cytosol)
   Genes: banc:PU02_1025

68. Acetyl-Coa Carboxylase (Biotin-Dependent), EC 6.4.1.2
   Acetyl-CoA + Carboxybiotin-carboxyl-carrier protein ⇌ Malonyl-CoA + Holo-[carboxylase]  (cytosol)
   Genes: banc:PU02_0419 or banc:PU02_0484

69. cardiolipin hydrolase (periplasm, n-C18:0)
   cardiolipin tetraoctadecanoyl + H2O ⇌ Phosphatidylglycerol dioctadecanoyl + 1,2-dioctadecanoyl-sn-glycerol 3-phosphate  (cytosol)

70. cardiolipin synthase (periplasmic, n-C18:0)
   2 Phosphatidylglycerol dioctadecanoyl ⇌ Glycerol + cardiolipin tetraoctadecanoyl  (cytosol)